Path2Models BMID000000141447: Reactions with no subsystem (part 1 of 5)
Organism: Clostridium acetobutylicum (strain ATCC 824 / DSM 792 / JCM 1419 / LMG 5710 / VKM B-1787)
697 reactions and 442 genes.

- C15814 <-> C15815 in the intracellular. R07462 (EC 2.7.7.73), encoded by CA_C2923.
- 2-iminoacetate + C15815 + L-tyrosine zwitterion <-> 4-methyl-5-(2-phosphonatooxyethyl)thiazole(2-) in the intracellular. R07465, encoded by CA_C2922.
- 4-methyl-5-(2-phosphonatooxyethyl)thiazole(2-) <-> C15815 + 1-deoxy-D-xylulose 5-phosphate(2-) + L-tyrosine zwitterion in the intracellular. R07464, encoded by CA_C2922 or CA_C1356 or CA_C2921.
- 2-iminoacetate + 1-deoxy-D-xylulose 5-phosphate(2-) + a thiocarboxy-adenylated-[ThiS-Protein] <-> a ThiS sulfur-carrier protein + 2 H2O + (R,Z)- 2-(2-carboxy-4-methylthiazol-5(2H)-ylidene)ethyl phosphate in the intracellular. MNXR24802_i (EC 2.8.1.10), encoded by MetaCyc_GJIH_3005_MONOMER.
- diphosphate(3-) + a carboxy-adenylated-[ThiS sulfur-carrier protein] <-> a ThiS sulfur-carrier protein + ATP in the intracellular. MNXR24017_i (EC 2.7.7.73), no gene assigned.
- 1-methylthio-xylulose 5-phosphate: C6H11O7PS + 2 H(+) <-> 1-deoxy-D-xylulose 5-phosphate(2-) + methanethiol in the intracellular. RXN-14007, no gene assigned.
- H(+) + acetate + L-methionine zwitterion <-> methanethiol + O-acetyl-L-homoserine zwitterion in the intracellular. O-acetyl-L-homoserine:methanethiol 3-amino-3-carboxypropyltransferase (EC 2.5.1.49, 4.2.99.10), encoded by MetaCyc_GJIH_111_MONOMER or MetaCyc_GJIH_2861_MONOMER.
- 2 H(+) + 2-iminoacetate + 5'-deoxyadenosine + L-methionine zwitterion + 4-methylphenol + an oxidized electron acceptor <-> S-adenosyl-L-methionine + AH2 + L-tyrosine zwitterion in the intracellular. MNXR57578_i (EC 4.1.99.19), encoded by MetaCyc_GJIH_3004_MONOMER.
- H(+) + NADPH + an oxidized electron acceptor <-> AH2 + NADP(+) in the intracellular. NADPH:acceptor oxidoreductase (EC 1.6.99.1, 1.6.99.6), encoded by MetaCyc_GJIH_3325_MONOMER.
- 2 H(+) + AMP + HSO(3)(-) + an oxidized electron acceptor <-> AH2 + adenosine 5'-phosphosulfate in the intracellular. AMP,sulfite:acceptor oxidoreductase (adenosine-5'-phosphosulfate-forming) (EC 1.8.99.2), encoded by MetaCyc_GJIH_113_MONOMER.
- H(+) + 2-acetyllactate + an oxidized electron acceptor <-> CO(2) + butane-2,3-dione + AH2 in the intracellular. MNXR63289_i, no gene assigned.
- AH2 + benzoylsuccinyl-CoA <-> 2-carboxymethyl-3-hydroxyphenylpropionyl-CoA + an oxidized electron acceptor in the intracellular. MNXR63676_i, encoded by MetaCyc_GJIH_2058_MONOMER.
- pyruvate + AH2 <-> (R)-lactate + an oxidized electron acceptor in the intracellular. (R)-2-hydroxy-acid:acceptor 2-oxidoreductase (EC 1.1.99.6), encoded by MetaCyc_GJIH_98_MONOMER.
- AH2 + hydroxylamine <-> NH4(+) + H2O + an oxidized electron acceptor in the intracellular. ammonia:acceptor oxidoreductase (EC 1.7.99.1), encoded by MetaCyc_GJIH_2828_MONOMER or MetaCyc_GJIH_3525_MONOMER.
- AH2 + (2E)-3-[(3aS,4S,5R,7aS)-5-hydroxy-7a-methyl-1-oxo-octahydro-1H-inden-4-yl]prop-2-enoyl-CoA <-> 5-hydroxy-3-[(3aS,4S,5R,7aS)-7a-methyl-1,5-dioxo-octahydro-1H-inden-4-yl]propanoyl-CoA + an oxidized electron acceptor in the intracellular. MNXR62680_i (EC 1.3.99.-), no gene assigned.
- H(+) + NADPH + 3-[(3aS,4S,7aS)-7a-methyl-1,5-dioxo-octahydro-1H-inden-4-yl]propanoyl-CoA <-> 5-hydroxy-3-[(3aS,4S,5R,7aS)-7a-methyl-1,5-dioxo-octahydro-1H-inden-4-yl]propanoyl-CoA + NADP(+) in the intracellular. MNXR22342_i (EC 1.1.1.145), no gene assigned.
- H(+) + oxalatosuccinate(3-) + NADPH <-> D-threo-isocitrate(3-) + NADP(+) in the intracellular. MNXR5632_i (EC 1.1.1.-, 1.1.1.42), encoded by MetaCyc_GJIH_1019_MONOMER.
- D-threo-isocitrate(3-) + NADP(+) <-> CO(2) + 2-oxoglutarate + NADPH in the intracellular. MNXR3069_i (EC 1.1.1.42), encoded by MetaCyc_GJIH_1019_MONOMER.
- CoA + 2-oxoglutarate + NAD(+) <-> NADH(2-) + CO(2) + succinyl-CoA(5-) in the intracellular. 2-Oxoglutarate dehydrogenase complex (EC 1.2.1.52, 1.2.4.2, 1.8.1.4, 2.3.1.61), encoded by CA_C2458 or CA_C2459.
- CoA + pyruvate + NAD(+) <-> NADH(2-) + CO(2) + acetyl-CoA(4-) in the intracellular. pyruvate:NAD+ 2-oxidoreductase (CoA-acetylating) (EC 1.2.1.-, 1.2.1.51, 1.2.4.1, 1.8.1.4, 2.3.1.12), encoded by CA_C0980.
- acetyl-CoA(4-) + Carboxybiotin-carboxyl-carrier protein <-> malonyl-CoA(5-) + Holo-[carboxylase] in the intracellular. Acetyl-CoA:carbon-dioxide ligase (ADP-forming) (EC 6.4.1.2), encoded by CA_C3568 or CA_C3569 or CA_C3570 or CA_C3572.
- ATP + bicarbonate + Holo-[carboxylase] <-> Carboxybiotin-carboxyl-carrier protein + ADP + phosphate in the intracellular. biotin-carboxyl-carrier-protein:carbon-dioxide ligase (ADP-forming) (EC 6.3.4.14), encoded by CA_C3570 or CA_C3568 or CA_C3569 or CA_C3572.
- 5,6,7,8-tetrahydrosarcinapterin + acetyl-CoA(4-) <-> 5-methyltetrahydrosarcinapterin(4-) + CoA + carbon monoxide(1+) in the intracellular. Tetrahydrosarcinapterin + Acetyl-CoA <=> 5-Methyl-H4SPT + CoA + CO (EC 2.3.1.-), encoded by CA_C0116 or CA_C2498.
- CoA + CO(2) + an acetoacetyl-[acp] <-> acetyl-CoA(4-) + a malonyl-[acp] in the intracellular. MNXR19386_i (EC 2.3.1.180), encoded by MetaCyc_GJIH_3933_MONOMER or MetaCyc_GJIH_857_MONOMER or MetaCyc_GJIH_2057_MONOMER or MetaCyc_GJIH_2060_MONOMER.
- a cis-Δ3-decenoyl-[acp] + a malonyl-[acp] <-> a 3-oxo-cis-Δ5-dodecenoyl-[acp] + CO(2) + holo-[acyl-carrier protein] in the intracellular. MNXR37931_i, encoded by MetaCyc_GJIH_3933_MONOMER or MetaCyc_GJIH_857_MONOMER or MetaCyc_GJIH_2057_MONOMER or MetaCyc_GJIH_2060_MONOMER.
- H(+) + a 3-oxo-cis-Δ5-dodecenoyl-[acp] + NADPH <-> a 3R-hydroxy cis Δ5-dodecenoyl-[acp] + NADP(+) in the intracellular. MNXR24130_i (EC 1.1.1.100), encoded by MetaCyc_GJIH_3559_MONOMER or MetaCyc_GJIH_2681_MONOMER or MetaCyc_GJIH_3671_MONOMER.
- a trans-Δ3-cis-Δ5-dodecenoyl-[acp] + H2O <-> a 3R-hydroxy cis Δ5-dodecenoyl-[acp] in the intracellular. MNXR24131_i (EC 4.2.1.59), no gene assigned.
- H(+) + a quinone + NADPH <-> a quinol + NADP(+) in the intracellular. NADPH:quinone oxidoreductase (EC 1.6.5.10, 1.6.5.2), encoded by MetaCyc_GJIH_3325_MONOMER.
- a quinone + (S)-malate <-> a quinol + oxaloacetate in the intracellular. MNXR37177_i (EC 1.1.5.4), encoded by MetaCyc_GJIH_607_MONOMER or MetaCyc_GJIH_1638_MONOMER or MetaCyc_GJIH_1645_MONOMER.
- oxaloacetate + phosphate <-> bicarbonate + phosphoenolpyruvate in the intracellular. MNXR6776_i (EC 4.1.1.31), no gene assigned.
- H(+) + NADH(2-) + bicarbonate + propanoyl-CoA <-> CoA + H2O + NAD(+) + (S)-methylmalonate semialdehyde in the intracellular. MNXR62331_i (EC 1.2.1.27), encoded by MetaCyc_GJIH_3762_MONOMER.
- (R)-methylmalonate-semialdehyde <-> (S)-methylmalonate semialdehyde in the intracellular. RXN-14056, no gene assigned.
- NAD(+) + (2R,3S)-3-isopropylmalate(2-) <-> NADH(2-) + CO(2) + 4-methyl-2-oxopentanoate in the intracellular. RXN-13158.c (EC 1.1.1.85), encoded by CA_C3171 or MetaCyc_GJIH_3256_MONOMER.
- H(+) + 4-methyl-2-oxopentanoate <-> CO(2) + 3-methylbutanal in the intracellular. MNXR22907_i (EC 4.1.1.1), encoded by MetaCyc_GJIH_3870_MONOMER.
- H(+) + NADH(2-) + 3-methylbutanal <-> isoamylol + NAD(+) in the intracellular. 3-Methylbutanol:NAD(P) oxidoreductase (EC 1.1.1.1, 1.1.1.265), encoded by MetaCyc_GJIH_3880_MONOMER or MetaCyc_GJIH_3904_MONOMER or MetaCyc_GJIH_4007_MONOMER or MetaCyc_GJIH_3472_MONOMER.
- 3 H(+) + 2 NADH(2-) + L-histidine zwitterion <-> L-histidinol(1+) + H2O + 2 NAD(+) in the intracellular. L-Histidinol:NAD+ oxidoreductase (EC 1.1.1.23), encoded by CA_C0937 or MetaCyc_GJIH_980_MONOMER.
- H(+) + NADH(2-) + an [apo BCAA dehydrogenase E2 protein] N6-lipoyl-L-lysine <-> an [apo BCAA dehydrogenase E2 protein] N6-dihydrolipoyl-L-lysine + NAD(+) in the intracellular. MNXR22918_i (EC 1.8.1.4), no gene assigned.
- isobutyryl-CoA + an [apo BCAA dehydrogenase E2 protein] N6-dihydrolipoyl-L-lysine <-> an [apo BCAA dehydrogenase E2 protein] N6-S-[2-methylpropanoyl]dihydrolipoyl-L-lysine + CoA in the intracellular. MNXR19382_i (EC 2.3.1.168), no gene assigned.
- H(+) + 3-methyl-2-oxobutanoate + an [apo BCAA dehydrogenase E2 protein] N6-lipoyl-L-lysine <-> an [apo BCAA dehydrogenase E2 protein] N6-S-[2-methylpropanoyl]dihydrolipoyl-L-lysine + CO(2) in the intracellular. MNXR61463_i (EC 1.2.4.4), no gene assigned.
- 2 H(+) + 2-oxoglutarate + Enzyme N6-(lipoyl)lysine <-> CO(2) + [Dihydrolipoyllysine-residue succinyltransferase] S-succinyldihydrolipoyllysine in the intracellular. 2-oxoglutarate:[dihydrolipoyllysine-residue succinyltransferase]-lipoyllysine 2-oxidoreductase (decarboxylating, acceptor-succinylating) (EC 1.2.4.2), encoded by CA_C2458 or CA_C2459.
- CoA + 3-methyl-2-oxobutanoate + NAD(+) <-> NADH(2-) + CO(2) + isobutyryl-CoA in the intracellular. 3-methyl-2-oxobutanoate:NAD+ oxidoreductase (CoA-mehtylpropanoylating) (EC 1.2.1.25), no gene assigned.
- CO(2) + reduced ferredoxin + indol-3-ylacetyl-CoA(4-) <-> CoA + oxidized ferredoxin + 3-(indol-3-yl)pyruvate in the intracellular. 3-(indol-3-yl)pyruvate:ferredoxin oxidoreductase (decarboxylating,CoA-indole-acetylating) (EC 1.2.7.8), encoded by MetaCyc_GJIH_2050_MONOMER or MetaCyc_GJIH_2049_MONOMER.
- 2 H(+) + reduced ferredoxin <-> oxidized ferredoxin + H2 in the intracellular. hydrogen:ferredoxin oxidoreductase (EC 1.12.7.2, 1.12.99.-), no gene assigned.
- CO(2) + reduced ferredoxin + propanoyl-CoA <-> CoA + 2-oxobutanoate + oxidized ferredoxin in the intracellular. MNXR61479_i (EC 1.2.7.2), encoded by MetaCyc_GJIH_2513_MONOMER.
- CO(2) + 2 reduced ferredoxin + succinyl-CoA <-> CoA + 2 oxidized ferredoxin + 2-oxoglutarate in the intracellular. MNXR61480_i (EC 1.2.7.3), encoded by MetaCyc_GJIH_2512_MONOMER.
- D-threo-isocitrate(3-) + NAD(+) <-> NADH(2-) + CO(2) + 2-oxoglutarate in the intracellular. MNXR3068_i (EC 1.1.1.286, 1.1.1.41), encoded by MetaCyc_GJIH_1019_MONOMER.
- H(+) + NADH(2-) + 2-oxoglutarate <-> (R)-2-hydroxyglutarate + NAD(+) in the intracellular. MNXR583_i (EC 1.1.1.-), no gene assigned.
- 3 H(+) + acetate + 2-Hydroxyglutaryl-CoA <-> 4 H(+) + acetyl-CoA(4-) + (R)-2-hydroxyglutarate in the intracellular. MNXR58194_i (EC 2.8.3.12), no gene assigned.
- H(+) + CoA + N-acetylphosphinatothricinate(2-) <-> acetyl-CoA(4-) + phosphinothricin(1-) in the intracellular. acetyl-CoA:phosphinothricin N-acetyltransferase (EC 2.3.1.183), encoded by MetaCyc_GJIH_901_MONOMER.
- CoA + a [pyruvate dehydrogenase E2 protein] N6-S-acetyldihydrolipoyl-L-lysine <-> a [pyruvate dehydrogenase E2 protein] N6-dihydrolipoyl-L-lysine + acetyl-CoA(4-) in the intracellular. MNXR24111_i (EC 2.3.1.12), no gene assigned.
- H(+) + NADH(2-) + a [pyruvate dehydrogenase E2 protein] N6-lipoyl-L-lysine <-> a [pyruvate dehydrogenase E2 protein] N6-dihydrolipoyl-L-lysine + NAD(+) in the intracellular. MNXR24110_i (EC 1.8.1.4), no gene assigned.
- H(+) + NADH(2-) + but-2-enoate <-> butyrate + NAD(+) in the intracellular. butanoate:NAD+ delta2-oxidoreductase (EC 1.3.1.31), encoded by MetaCyc_GJIH_3468_MONOMER.
- acetoacetate + butanoyl-CoA <-> butyrate + acetoacetyl-CoA in the intracellular. MNXR61623_i (EC 2.8.3.9), encoded by MetaCyc_GJIH_4008_MONOMER or MetaCyc_GJIH_4009_MONOMER.
- H(+) + NADH(2-) + acetoacetyl-CoA <-> (S)-3-hydroxybutanoyl-CoA(4-) + NAD(+) in the intracellular. MNXR62429_i (EC 1.1.1.35), encoded by MetaCyc_GJIH_2058_MONOMER.
- H(+) + NADPH + acetoacetyl-CoA <-> (S)-3-hydroxybutanoyl-CoA(4-) + NADP(+) in the intracellular. MNXR61626_i (EC 1.1.1.157), encoded by MetaCyc_GJIH_2786_MONOMER.
- H(+) + plastoquinone-9 + NADPH <-> plastoquinol-9 + NADP(+) in the intracellular. MNXR62581_i (EC 1.6.5.2), no gene assigned.
- H(+) + (S)-2-hydroxy-2-ethyl-3-oxobutanoate + NADPH <-> (2R,3R)-2,3-dihydroxy-3-methylpentanoate + NADP(+) in the intracellular. MNXR3146_i (EC 1.1.1.86), encoded by MetaCyc_GJIH_100_MONOMER.
- H(+) + NADPH + selenodiglutathione(2-) <-> H(+) + NADP(+) + glutathione + glutathioselenol(1-) in the intracellular. MNXR62701_i, no gene assigned.
- H(+) + NADPH + glutathioselenol(1-) <-> NADP(+) + glutathione + hydrogen selenide in the intracellular. MNXR62703_i, no gene assigned.
- 3 H(+) + selenous acid + AMP + glutathione disulfide(2-) <-> 2 H(+) + adenosine 5'-phosphoselenate + 2 glutathione in the intracellular. MNXR62674_i (EC 1.8.4.9), no gene assigned.
- H(+) + NADPH + 3-oxo-docosapentaenoyl-CoA <-> NADP(+) + 3-hydroxy-docosapentaenoyl-CoA in the intracellular. MNXR62989_i (EC 1.1.1.100), encoded by MetaCyc_GJIH_3559_MONOMER or MetaCyc_GJIH_2681_MONOMER or MetaCyc_GJIH_3671_MONOMER.
- H(+) + a 3-oxo-glutaryl-[acp] methyl ester + NADPH <-> a 3R-hydroxyglutaryl-[acp] methyl ester + NADP(+) in the intracellular. MNXR21506_i (EC 1.1.1.100), encoded by MetaCyc_GJIH_2681_MONOMER or MetaCyc_GJIH_3671_MONOMER.
- H(+) + NADPH + a 3-oxoacyl-[acp] <-> NADP(+) + a (3R)-3-hydroxyacyl-[acyl-carrier protein] in the intracellular. MNXR19616_i (EC 1.1.1.100), encoded by MetaCyc_GJIH_3559_MONOMER or MetaCyc_GJIH_2681_MONOMER or MetaCyc_GJIH_3671_MONOMER.
- H2O + a trans-2-enoyl-[acyl-carrier protein] <-> a (3R)-3-hydroxyacyl-[acyl-carrier protein] in the intracellular. MNXR19611_i (EC 4.2.1.59), no gene assigned.
- H(+) + a 3-oxo-petroslinoyl-[acp] + NADPH <-> a (R)-3-hydroxypetroselinoyl-[acp] + NADP(+) in the intracellular. MNXR23888_i (EC 1.1.1.100), encoded by MetaCyc_GJIH_3559_MONOMER.
- H(+) + a cis-delta13-3-oxo-C32:1-[acp] + NADPH <-> a cis-delta13-3-hydroxyC32:1-[acp] + NADP(+) in the intracellular. MNXR64039_i (EC 1.1.1.100), encoded by MetaCyc_GJIH_3559_MONOMER.
- H(+) + a cis-delta15-3-oxo-C34:1-[acp] + NADPH <-> a cis-delta15-3-hydroxyC34:1-[acp] + NADP(+) in the intracellular. MNXR64051_i (EC 1.1.1.100), encoded by MetaCyc_GJIH_3559_MONOMER.
- H(+) + a cis,cis-delta19,37-3-oxo-C56:2-[acp] + NADPH <-> a cis,cis-delta19,37-3-hydroxy-C56:2-[acp] + NADP(+) in the intracellular. MNXR64059_i (EC 1.1.1.100), encoded by MetaCyc_GJIH_3559_MONOMER or MetaCyc_GJIH_2681_MONOMER or MetaCyc_GJIH_3671_MONOMER.
- H(+) + a cis,cis-delta15,27-3-oxo-C46:2-[acp] + NADPH <-> a cis,cis-delta15,27-3-hydroxyC46:2-[acp] + NADP(+) in the intracellular. MNXR64065_i (EC 1.1.1.100), encoded by MetaCyc_GJIH_3559_MONOMER or MetaCyc_GJIH_2681_MONOMER or MetaCyc_GJIH_3671_MONOMER.
- H(+) + a cis,cis-delta9,27-3-oxo-C46:2-[acp] + NADPH <-> a cis,cis-delta9,27-3-hydroxyC46:2-[acp] + NADP(+) in the intracellular. MNXR64073_i (EC 1.1.1.100), encoded by MetaCyc_GJIH_3559_MONOMER or MetaCyc_GJIH_2681_MONOMER or MetaCyc_GJIH_3671_MONOMER.
- H(+) + a cis-delta7-3-oxo-C26:1-[acp] + NADPH <-> a cis-delta7-3-hydroxyC26:1-[acp] + NADP(+) in the intracellular. MNXR64052_i (EC 1.1.1.100), encoded by MetaCyc_GJIH_3559_MONOMER.
- H(+) + NADPH + a 3-oxo-myristoyl-[acp] <-> NADP(+) + an (3R)-3-hydroxymyristoyl-[acp] in the intracellular. MNXR23878_i (EC 1.1.1.100), encoded by MetaCyc_GJIH_3559_MONOMER.
- H2O + a trans tetradec-2-enoyl-[acp] <-> an (3R)-3-hydroxymyristoyl-[acp] in the intracellular. MNXR23879_i (EC 4.2.1.59), encoded by MetaCyc_GJIH_3668_MONOMER.
- H(+) + a cis,cis-delta13,31-3-oxo-C50:2-[acp] + NADPH <-> a cis,cis-delta13,31-3-hydroxy C50:2-[acp] + NADP(+) in the intracellular. MNXR64011_i (EC 1.1.1.100), encoded by MetaCyc_GJIH_3559_MONOMER or MetaCyc_GJIH_2681_MONOMER or MetaCyc_GJIH_3671_MONOMER.
- NADPH + a 3-oxo-behenoyl-[acp] <-> NADP(+) + a (R)-3-hydroxybehenoyl-[acp] in the intracellular. MNXR24442_i (EC 1.1.1.100), encoded by MetaCyc_GJIH_3559_MONOMER or MetaCyc_GJIH_2681_MONOMER or MetaCyc_GJIH_3671_MONOMER.
- H(+) + NADPH + a 3-oxo-octanoyl-[acp] <-> a (R)-3-hydroxyoctanoyl-[acp] + NADP(+) in the intracellular. MNXR23868_i (EC 1.1.1.100), encoded by MetaCyc_GJIH_3559_MONOMER.
- H2O + a trans oct-2-enoyl-[acp] <-> a (R)-3-hydroxyoctanoyl-[acp] in the intracellular. MNXR20007_i (EC 4.2.1.59), no gene assigned.
- H(+) + a cis,cis-delta9,21-3-oxo-C40:2-[acp] + NADPH <-> a cis,cis-delta9,21-3-hydroxyC40:2-[acp] + NADP(+) in the intracellular. MNXR64037_i (EC 1.1.1.100), encoded by MetaCyc_GJIH_3559_MONOMER or MetaCyc_GJIH_2681_MONOMER or MetaCyc_GJIH_3671_MONOMER.
- H(+) + NADPH + a 3-oxo-decanoyl-[acp] <-> NADP(+) + an (R)-3-hydroxydecanoyl-[acp] in the intracellular. MNXR23871_i (EC 1.1.1.100), encoded by MetaCyc_GJIH_3559_MONOMER.
- H2O + a trans-Δ2-decenoyl-[acp] <-> an (R)-3-hydroxydecanoyl-[acp] in the intracellular. MNXR20342_i (EC 4.2.1.59), no gene assigned.
- H(+) + NADPH + 5-dehydro-D-gluconate <-> L-idonate + NADP(+) in the intracellular. MNXR6719_i (EC 1.1.1.128, 1.1.1.264), encoded by MetaCyc_GJIH_3472_MONOMER.
- H(+) + a cis,cis-delta17,35-3-oxo-C54:2-[acp] + NADPH <-> a cis,cis-delta17,35-3-hydroxyC54:2-[acp] + NADP(+) in the intracellular. MNXR64025_i (EC 1.1.1.100), encoded by MetaCyc_GJIH_3559_MONOMER or MetaCyc_GJIH_2681_MONOMER or MetaCyc_GJIH_3671_MONOMER.
- H(+) + a cis,cis-delta5,17-3-oxo-C36:2-[acp] + NADPH <-> a cis,cis-delta5,17-3-hydroxyC36:2[acp] + NADP(+) in the intracellular. MNXR64058_i (EC 1.1.1.100), encoded by MetaCyc_GJIH_3559_MONOMER or MetaCyc_GJIH_2681_MONOMER or MetaCyc_GJIH_3671_MONOMER.
- H(+) + NADPH + a 3-oxo-dodecanoyl-[acp] <-> a (R)-3-hydroxydodecanoyl-[acp] + NADP(+) in the intracellular. MNXR23874_i (EC 1.1.1.100), encoded by MetaCyc_GJIH_3559_MONOMER.
- H2O + a trans dodec-2-enoyl-[acp] <-> a (R)-3-hydroxydodecanoyl-[acp] in the intracellular. MNXR23875_i (EC 4.2.1.59), no gene assigned.
- H(+) + a cis,cis-delta11,23-3-oxo-C42:2-[acp] + NADPH <-> a cis,cis-delta11,23-3-hydroxyC42:2-[acp] + NADP(+) in the intracellular. MNXR64075_i (EC 1.1.1.100), encoded by MetaCyc_GJIH_3559_MONOMER or MetaCyc_GJIH_2681_MONOMER or MetaCyc_GJIH_3671_MONOMER.
- H(+) + NADPH + an acetoacetyl-[acp] <-> NADP(+) + a (R)-3-hydroxybutanoyl-[acp] in the intracellular. MNXR23861_i (EC 1.1.1.100), encoded by MetaCyc_GJIH_3559_MONOMER or MetaCyc_GJIH_2681_MONOMER or MetaCyc_GJIH_3671_MONOMER.
- H2O + a crotonyl-[acp] <-> a (R)-3-hydroxybutanoyl-[acp] in the intracellular. MNXR20006_i (EC 4.2.1.59), no gene assigned.
- H(+) + NADPH + 3-oxo-eicosatrienoyl-CoA <-> NADP(+) + 3-hydroxy-eicosatrienoyl-CoA in the intracellular. MNXR62733_i (EC 1.1.1.100), encoded by MetaCyc_GJIH_3559_MONOMER or MetaCyc_GJIH_2681_MONOMER or MetaCyc_GJIH_3671_MONOMER.
- H(+) + a cis-delta17-3-oxo-C36:1-[acp] + NADPH <-> a cis-delta17-3-hydroxyC36:1-[acp] + NADP(+) in the intracellular. MNXR64086_i (EC 1.1.1.100), encoded by MetaCyc_GJIH_3559_MONOMER.
- H(+) + NADPH + a 3-oxo-hexanoyl-[acp] <-> an (R)-3-hydroxyhexanoyl-[acp] + NADP(+) in the intracellular. MNXR23864_i (EC 1.1.1.100), encoded by MetaCyc_GJIH_3559_MONOMER.
- H2O + a trans hex-2-enoyl-[acp] <-> an (R)-3-hydroxyhexanoyl-[acp] in the intracellular. MNXR23865_i (EC 4.2.1.59), no gene assigned.
- H(+) + a 3-oxo-cis-Δ9-hexadecenoyl-[acp] + NADPH <-> a 3R-hydroxy cis Δ9-hexadecenoyl-[acp] + NADP(+) in the intracellular. MNXR20969_i (EC 1.1.1.100), encoded by MetaCyc_GJIH_3559_MONOMER.
- a 3R-hydroxy cis Δ9-hexadecenoyl-[acp] <-> a trans-Δ3-cis-Δ9-hexadecenoyl-[acp] + H2O in the intracellular. MNXR20970_i (EC 4.2.1.59), no gene assigned.
- H(+) + a trans-Δ3-cis-Δ9-hexadecenoyl-[acp] + NADPH <-> NADP(+) + a palmitoleoyl-[acp] in the intracellular. MNXR20971_i (EC 1.3.1.10), no gene assigned.
- a 3-oxo-cis-vaccenoyl-[acp] + CO(2) + holo-[acyl-carrier protein] <-> a palmitoleoyl-[acp] + a malonyl-[acp] in the intracellular. MNXR36778_i (EC 2.3.1.179), no gene assigned.
- H2O + a palmitoleoyl-[acp] <-> H(+) + holo-[acyl-carrier protein] + palmitoleate in the intracellular. MNXR37888_i (EC 3.1.2.14), no gene assigned.
- H2O + an oleoyl-[acp] <-> oleate + holo-[acyl-carrier protein] in the intracellular. MNXR36854_i (EC 3.1.2.14), no gene assigned.
- a 1,2-diacylglycerol-3-phosphate + holo-[acyl-carrier protein] <-> 1-acyl-sn-glycerol 3-phosphate + acyl-[acyl-carrier protein] in the intracellular. acyl-ACP:1-acyl-sn-glycerol-3-phosphate 2-O-acyltransferase (EC 2.3.1.51), encoded by MetaCyc_GJIH_730_MONOMER or MetaCyc_GJIH_1012_MONOMER.
- a 1,2-diacylglycerol-3-phosphate + holo-[acyl-carrier protein] <-> 1-acyl-sn-glycerol 3-phosphate + a 2,3,4-saturated fatty acyl-[acp] in the intracellular. MNXR63931_i (EC 2.3.1.51), no gene assigned.
- sn-glycerol 3-phosphate(2-) + acyl-[acyl-carrier protein] <-> 1-acyl-sn-glycerol 3-phosphate + holo-[acyl-carrier protein] in the intracellular. acyl-ACP:sn-glycerol-3-phosphate 1-O-acyltransferase (EC 2.3.1.15), encoded by MetaCyc_GJIH_1795_MONOMER.
- 1-palmitoyl-sn-glycerol 3-phosphate + a palmitoyl-[acp] <-> dipalmitoyl phosphatidate + holo-[acyl-carrier protein] in the intracellular. MNXR38007_i (EC 2.3.1.51), no gene assigned.
- a 3-oxo-pimelyl-[acp] methyl ester + CO(2) + holo-[acyl-carrier protein] <-> a glutaryl-[acp] methyl ester + a malonyl-[acp] in the intracellular. MNXR37413_i (EC 2.3.1.41), encoded by MetaCyc_GJIH_3670_MONOMER or MetaCyc_GJIH_3675_MONOMER.
- a cis-delta15-C34:1-[acp] + a malonyl-[acp] <-> a cis-delta17-3-oxo-C36:1-[acp] + CO(2) + holo-[acyl-carrier protein] in the intracellular. MNXR64084_i (EC 2.3.1.41), encoded by MetaCyc_GJIH_3670_MONOMER or MetaCyc_GJIH_3675_MONOMER.
- a 3-oxo-cis-Δ7-tetradecenoyl-[acp] + CO(2) + holo-[acyl-carrier protein] <-> a cis-Δ5-dodecenoyl-[acp] + a malonyl-[acp] in the intracellular. MNXR37315_i (EC 2.3.1.41), encoded by MetaCyc_GJIH_3670_MONOMER or MetaCyc_GJIH_3675_MONOMER.
- H(+) + a trans-Δ3-cis-Δ5-dodecenoyl-[acp] + NADPH <-> a cis-Δ5-dodecenoyl-[acp] + NADP(+) in the intracellular. MNXR24132_i (EC 1.3.1.10), no gene assigned.
- H(+) + NADPH + a 3-oxo-docosapentaenoyl [acp] <-> NADP(+) + 3R-hydroxy-docosapentaenoyl [acp] in the intracellular. MNXR62742_i (EC 1.1.1.100), encoded by MetaCyc_GJIH_3559_MONOMER.
- H(+) + a cis,cis-delta7,25-3-oxo-C44:2-[acp] + NADPH <-> a cis,cis-delta7,25-3-hydroxyC44:2-[acp] + NADP(+) in the intracellular. MNXR64056_i (EC 1.1.1.100), encoded by MetaCyc_GJIH_3559_MONOMER or MetaCyc_GJIH_2681_MONOMER or MetaCyc_GJIH_3671_MONOMER.
- H(+) + NADPH + acetoacetyl-CoA <-> (R)-3-hydroxybutanoyl-CoA(4-) + NADP(+) in the intracellular. MNXR63284_i (EC 1.1.1.36), encoded by MetaCyc_GJIH_3671_MONOMER.
- H(+) + a cis-delta5-3-oxo-C24:1-[acp] + NADPH <-> a cis-delta5-3-hydroxyC24:1-[acp] + NADP(+) in the intracellular. MNXR64080_i (EC 1.1.1.100), encoded by MetaCyc_GJIH_3559_MONOMER.
- H(+) + a 3-oxo-stearoyl-[acp] + NADPH <-> a (R)-3-hydroxystearoyl-[acp] + NADP(+) in the intracellular. MNXR23932_i (EC 1.1.1.100), encoded by MetaCyc_GJIH_3559_MONOMER.
- a trans-octadec-2-enoyl-[acp] + H2O <-> a (R)-3-hydroxystearoyl-[acp] in the intracellular. MNXR23933_i (EC 4.2.1.59), no gene assigned.
- H(+) + a cis,cis-delta15,33-3-oxo-C52:2-[acp] + NADPH <-> a cis,cis-delta15,33-3-hydroxy C52:2-[acp] + NADP(+) in the intracellular. MNXR64017_i (EC 1.1.1.100), encoded by MetaCyc_GJIH_3559_MONOMER or MetaCyc_GJIH_2681_MONOMER or MetaCyc_GJIH_3671_MONOMER.
- H(+) + a cis,cis-delta5,23-3-oxo-C42:2-[acp] + NADPH <-> a cis,cis-delta5,23-3-hydroxyC42:2-[acp] + NADP(+) in the intracellular. MNXR64024_i (EC 1.1.1.100), encoded by MetaCyc_GJIH_3559_MONOMER or MetaCyc_GJIH_2681_MONOMER or MetaCyc_GJIH_3671_MONOMER.
- H(+) + a cis,cis-delta19,31-3-oxo-C50:2-[acp] + NADPH <-> a cis,cis-delta19,31-3-hydroxyC50:2-[acp] + NADP(+) in the intracellular. MNXR64091_i (EC 1.1.1.100), encoded by MetaCyc_GJIH_3559_MONOMER or MetaCyc_GJIH_2681_MONOMER or MetaCyc_GJIH_3671_MONOMER.
- H(+) + a 3-oxo-pimelyl-[acp] methyl ester + NADPH <-> a 3R-hydroxypimelyl-[acp] methyl ester + NADP(+) in the intracellular. MNXR21510_i (EC 1.1.1.100), encoded by MetaCyc_GJIH_3559_MONOMER.
- H(+) + a cis,cis-delta7,19-3-oxo-C38:2-[acp] + NADPH <-> a cis,cis-delta7,19-3-hydroxyC38:2-[acp] + NADP(+) in the intracellular. MNXR64040_i (EC 1.1.1.100), encoded by MetaCyc_GJIH_3559_MONOMER or MetaCyc_GJIH_2681_MONOMER or MetaCyc_GJIH_3671_MONOMER.
- H(+) + a cis,cis-delta21,39-3-oxo-C58:2-[acp] + NADPH <-> a cis,cis-delta21,39-3-hydroxyC58:2-[acp] + NADP(+) in the intracellular. MNXR64074_i (EC 1.1.1.100), encoded by MetaCyc_GJIH_3559_MONOMER or MetaCyc_GJIH_2681_MONOMER or MetaCyc_GJIH_3671_MONOMER.
- H(+) + a cis,cis-delta11,29-3-oxo-C48:2-[acp] + NADPH <-> a cis,cis-delta11,29-3-hydroxy C48:2-[acp] + NADP(+) in the intracellular. MNXR64085_i (EC 1.1.1.100), encoded by MetaCyc_GJIH_3559_MONOMER or MetaCyc_GJIH_2681_MONOMER or MetaCyc_GJIH_3671_MONOMER.
- H(+) + a 3-oxo-cis-Δ7-tetradecenoyl-[acp] + NADPH <-> a 3R-hydroxy cis Δ7-tetradecenoyl-[acp] + NADP(+) in the intracellular. MNXR20965_i (EC 1.1.1.100), encoded by MetaCyc_GJIH_3559_MONOMER or MetaCyc_GJIH_2681_MONOMER or MetaCyc_GJIH_3671_MONOMER.
- a 3R-hydroxy cis Δ7-tetradecenoyl-[acp] <-> a trans-Δ3-cis-Δ7-tetradecenoyl-[acp] + H2O in the intracellular. MNXR20966_i (EC 4.2.1.59), no gene assigned.
- H(+) + a trans-Δ3-cis-Δ7-tetradecenoyl-[acp] + NADPH <-> a cis-Δ7-tetradecenoyl-[acp] + NADP(+) in the intracellular. MNXR20967_i (EC 1.3.1.10), no gene assigned.
- a 3-oxo-cis-Δ9-hexadecenoyl-[acp] + CO(2) + holo-[acyl-carrier protein] <-> a cis-Δ7-tetradecenoyl-[acp] + a malonyl-[acp] in the intracellular. MNXR37316_i (EC 2.3.1.41), no gene assigned.
- a cis-delta17-C36:1-[acp] + a malonyl-[acp] <-> a cis-delta19-3-oxo-C38:1-[acp] + CO(2) + holo-[acyl-carrier protein] in the intracellular. MNXR64009_i (EC 2.3.1.41), encoded by MetaCyc_GJIH_3670_MONOMER or MetaCyc_GJIH_3675_MONOMER.
- H(+) + a cis-delta19-3-oxo-C38:1-[acp] + NADPH <-> a cis-delta19-3-hydroxyC38:1-[acp] + NADP(+) in the intracellular. MNXR64012_i (EC 1.1.1.100), encoded by MetaCyc_GJIH_3559_MONOMER.
- H(+) + a 3-oxo-cis-vaccenoyl-[acp] + NADPH <-> a (R)-3-hydroxy-cis-vaccenoyl-[acp] + NADP(+) in the intracellular. MNXR23892_i (EC 1.1.1.100), encoded by MetaCyc_GJIH_3559_MONOMER.
- a (R)-3-hydroxy-cis-vaccenoyl-[acp] <-> a cis-vaccen-2-enoyl-[acp] + H2O in the intracellular. MNXR23893_i (EC 4.2.1.59), no gene assigned.
- H(+) + a cis-vaccen-2-enoyl-[acp] + NADPH <-> a cis-vaccenoyl-[acp] + NADP(+) in the intracellular. MNXR23894_i, no gene assigned.
- H(+) + cis-vaccenate + holo-[acyl-carrier protein] <-> a cis-vaccenoyl-[acp] + H2O in the intracellular. MNXR37890_i (EC 3.1.2.14), no gene assigned.
- H(+) + a cis,cis-delta13,25-3-oxo-C44:2-[acp] + NADPH <-> a cis,cis-delta13,25-3-hydroxyC44:2-[acp] + NADP(+) in the intracellular. MNXR64031_i (EC 1.1.1.100), encoded by MetaCyc_GJIH_3559_MONOMER or MetaCyc_GJIH_2681_MONOMER or MetaCyc_GJIH_3671_MONOMER.
- H(+) + a cis-delta21-3-oxo-C40:1-[acp] + NADPH <-> a cis-delta21-3-hydroxyC40:1-[acp] + NADP(+) in the intracellular. MNXR64043_i (EC 1.1.1.100), encoded by MetaCyc_GJIH_3559_MONOMER.
- H(+) + NADPH + a 3-oxo-palmitoyl-[acp] <-> an (R)-3-hydroxypalmitoyl-[acp] + NADP(+) in the intracellular. MNXR23882_i (EC 1.1.1.100), encoded by MetaCyc_GJIH_3559_MONOMER.
- H2O + a trans hexadecenoyl-[acp] <-> an (R)-3-hydroxypalmitoyl-[acp] in the intracellular. MNXR20008_i (EC 4.2.1.59), no gene assigned.
- H(+) + a cis-delta11-3-oxo-C30:1-[acp] + NADPH <-> a cis-delta11-3-hydroxyC30:1-[acp] + NADP(+) in the intracellular. MNXR64021_i (EC 1.1.1.100), encoded by MetaCyc_GJIH_3559_MONOMER.
- H(+) + a cis-delta9-3-oxo-C28:1-[acp] + NADPH <-> a cis-delta9-3-hydroxyC28:1-[acp] + NADP(+) in the intracellular. MNXR64035_i (EC 1.1.1.100), encoded by MetaCyc_GJIH_3559_MONOMER.
- H(+) + a cis,cis-delta17,29-3-oxo-C48:2-[acp] + NADPH <-> a cis,cis-delta17,29-3-hydroxyC48:2-[acp] + NADP(+) in the intracellular. MNXR64079_i (EC 1.1.1.100), encoded by MetaCyc_GJIH_3559_MONOMER or MetaCyc_GJIH_2681_MONOMER or MetaCyc_GJIH_3671_MONOMER.
- H(+) + cobalt-precorrin-6A + NADPH <-> cobalt-precorrin-6B + NADP(+) in the intracellular. MNXR1262_i, encoded by MetaCyc_GJIH_1430_MONOMER.
- H(+) + S-adenosyl-L-homocysteine + cobalt-precorrin-7 <-> S-adenosyl-L-methionine + cobalt-precorrin-6B in the intracellular. MNXR17541_i (EC 2.1.1.-), encoded by MetaCyc_GJIH_625_MONOMER.
- H(+) + biotin + 2 5'-deoxyadenosine + 2 L-methionine zwitterion + an unsulfurated sulfur acceptor <-> dethiobiotin(1-) + 2 S-adenosyl-L-methionine + S-sulfanyl-[acceptor] in the intracellular. MNXR49040_i (EC 2.8.1.6), encoded by MetaCyc_GJIH_3440_MONOMER or MetaCyc_GJIH_1680_MONOMER.
- H(+) + S-adenosyl-L-homocysteine + 5'-deoxyadenosine + L-methionine zwitterion + an unsulfurated sulfur acceptor + 2-methylthio-N-6-isopentyl adenosine-37 tRNA <-> 2 S-adenosyl-L-methionine + N-6-isopentyl adenosine-37 tRNA + S-sulfanyl-[acceptor] in the intracellular. MNXR49860_i (EC 2.8.1.-), encoded by MetaCyc_GJIH_1887_MONOMER.